A KEGG organism pathway
Organism: Bacillus albus (Prokaryotes > Bacteria > Bacilli > Bacillus) (part 1 of 8)
Projected from a reference pathway through KEGG orthologs, so not all of it need apply to this organism.

## Reaction sequence 1
(1) Acetyl-[acyl-carrier protein] + Malonyl-[acyl-carrier protein] <=> Acetoacetyl-[acp]. Acetyl-[acyl-carrier protein] + Malonyl-[acyl-carrier protein] <=> Acetoacetyl-[acp] + CO2 + Acyl-carrier protein (R04355, EC 2.3.1.179). Catalysed by 3-oxoacyl-[acyl-carrier-protein] synthase II: fabF (QRY64_08375).
(2) Acetoacetyl-[acp] <=> (3R)-3-Hydroxybutanoyl-[acyl-carrier protein]. (3R)-3-Hydroxybutanoyl-[acyl-carrier protein] + NADP+ <=> Acetoacetyl-[acp] + NADPH + H+ (R04533, EC 1.1.1.100). Catalysed by 3-oxoacyl-[acyl-carrier protein] reductase: QRY64_11335, QRY64_18270, QRY64_19310, fabG (QRY64_20390), QRY64_21565, fabG (QRY64_22140), QRY64_26045.
(3) (3R)-3-Hydroxybutanoyl-[acyl-carrier protein] <=> But-2-enoyl-[acyl-carrier protein]. (3R)-3-Hydroxybutanoyl-[acyl-carrier protein] <=> But-2-enoyl-[acyl-carrier protein] + H2O (R04428, EC 4.2.1.59). Catalysed by 3-hydroxyacyl-[acyl-carrier-protein] dehydratase: QRY64_16605, fabZ (QRY64_29160).
(4) But-2-enoyl-[acyl-carrier protein] <=> Butyryl-[acp]. Butyryl-[acp] + NAD+ <=> But-2-enoyl-[acyl-carrier protein] + NADH + H+ (R04429, EC 1.3.1.9). Catalysed by enoyl-[acyl-carrier protein] reductase I: fabI (QRY64_08580). Alternatively: Butyryl-[acp] + NADP+ <=> But-2-enoyl-[acyl-carrier protein] + NADPH + H+ (R04430, EC 1.3.1.10). Catalysed by enoyl-[acyl-carrier protein] reductase I: fabI.
(5) Butyryl-[acp] + Malonyl-[acyl-carrier protein] <=> 3-Oxohexanoyl-[acp]. Butyryl-[acp] + Malonyl-[acyl-carrier protein] <=> 3-Oxohexanoyl-[acp] + CO2 + Acyl-carrier protein (R04952, EC 2.3.1.179). Catalysed by 3-oxoacyl-[acyl-carrier-protein] synthase II: fabF.
(6) 3-Oxohexanoyl-[acp] <=> (3R)-3-Hydroxyhexanoyl-[acyl-carrier protein]. (3R)-3-Hydroxyhexanoyl-[acyl-carrier protein] + NADP+ <=> 3-Oxohexanoyl-[acp] + NADPH + H+ (R04953, EC 1.1.1.100). Catalysed by 3-oxoacyl-[acyl-carrier protein] reductase: QRY64_11335, QRY64_18270, QRY64_19310, fabG, QRY64_21565, QRY64_26045.
(7) (3R)-3-Hydroxyhexanoyl-[acyl-carrier protein] <=> trans-Hex-2-enoyl-[acp]. (3R)-3-Hydroxyhexanoyl-[acyl-carrier protein] <=> trans-Hex-2-enoyl-[acp] + H2O (R04954, EC 4.2.1.59). Catalysed by 3-hydroxyacyl-[acyl-carrier-protein] dehydratase: QRY64_16605, fabZ.
(8) trans-Hex-2-enoyl-[acp] <=> Hexanoyl-[acp]. Hexanoyl-[acp] + NAD+ <=> trans-Hex-2-enoyl-[acp] + NADH + H+ (R04955, EC 1.3.1.9). Catalysed by enoyl-[acyl-carrier protein] reductase I: fabI. Alternatively: Hexanoyl-[acp] + NADP+ <=> trans-Hex-2-enoyl-[acp] + NADPH + H+ (R04956, EC 1.3.1.10). Catalysed by enoyl-[acyl-carrier protein] reductase I: fabI.
(9) Hexanoyl-[acp] + Malonyl-[acyl-carrier protein] <=> 3-Oxooctanoyl-[acp]. Hexanoyl-[acp] + Malonyl-[acyl-carrier protein] <=> 3-Oxooctanoyl-[acp] + CO2 + Acyl-carrier protein (R04957, EC 2.3.1.179). Catalysed by 3-oxoacyl-[acyl-carrier-protein] synthase II: fabF.
(10) 3-Oxooctanoyl-[acp] <=> (3R)-3-Hydroxyoctanoyl-[acyl-carrier protein]. (3R)-3-Hydroxyoctanoyl-[acyl-carrier protein] + NADP+ <=> 3-Oxooctanoyl-[acp] + NADPH + H+ (R04536, EC 1.1.1.100). Catalysed by 3-oxoacyl-[acyl-carrier protein] reductase: QRY64_11335, QRY64_18270, QRY64_19310, fabG, QRY64_21565, QRY64_26045.
(11) (3R)-3-Hydroxyoctanoyl-[acyl-carrier protein] <=> trans-Oct-2-enoyl-[acp]. (3R)-3-Hydroxyoctanoyl-[acyl-carrier protein] <=> trans-Oct-2-enoyl-[acp] + H2O (R04537, EC 4.2.1.59). Catalysed by 3-hydroxyacyl-[acyl-carrier-protein] dehydratase: QRY64_16605, fabZ.
(12) trans-Oct-2-enoyl-[acp] <=> Octanoyl-[acp]. Octanoyl-[acp] + NAD+ <=> trans-Oct-2-enoyl-[acp] + NADH + H+ (R04958, EC 1.3.1.9). Catalysed by enoyl-[acyl-carrier protein] reductase I: fabI. Alternatively: Octanoyl-[acp] + NADP+ <=> trans-Oct-2-enoyl-[acp] + NADPH + H+ (R04959, EC 1.3.1.10). Catalysed by enoyl-[acyl-carrier protein] reductase I: fabI.
(13) Octanoyl-[acp] + Malonyl-[acyl-carrier protein] <=> 3-Oxodecanoyl-[acp]. Octanoyl-[acp] + Malonyl-[acyl-carrier protein] <=> 3-Oxodecanoyl-[acp] + CO2 + Acyl-carrier protein (R04960, EC 2.3.1.179). Catalysed by 3-oxoacyl-[acyl-carrier-protein] synthase II: fabF.
(14) 3-Oxodecanoyl-[acp] <=> (3R)-3-Hydroxydecanoyl-[acyl-carrier protein]. (3R)-3-Hydroxydecanoyl-[acyl-carrier protein] + NADP+ <=> 3-Oxodecanoyl-[acp] + NADPH (R04534, EC 1.1.1.100). Catalysed by 3-oxoacyl-[acyl-carrier protein] reductase: QRY64_11335, QRY64_18270, QRY64_19310, fabG, QRY64_21565, QRY64_26045.
(15) (3R)-3-Hydroxydecanoyl-[acyl-carrier protein] <=> trans-Dec-2-enoyl-[acp]. (3R)-3-Hydroxydecanoyl-[acyl-carrier protein] <=> trans-Dec-2-enoyl-[acp] + H2O (R04535, EC 4.2.1.59). Catalysed by 3-hydroxyacyl-[acyl-carrier-protein] dehydratase: QRY64_16605, fabZ.
(16) trans-Dec-2-enoyl-[acp] <=> Decanoyl-[acp]. Decanoyl-[acp] + NAD+ <=> trans-Dec-2-enoyl-[acp] + NADH + H+ (R04961, EC 1.3.1.9). Catalysed by enoyl-[acyl-carrier protein] reductase I: fabI. Alternatively: Decanoyl-[acp] + NADP+ <=> trans-Dec-2-enoyl-[acp] + NADPH + H+ (R04962, EC 1.3.1.10). Catalysed by enoyl-[acyl-carrier protein] reductase I: fabI.
(17) Decanoyl-[acp] + Malonyl-[acyl-carrier protein] <=> 3-Oxododecanoyl-[acp]. Decanoyl-[acp] + Malonyl-[acyl-carrier protein] <=> 3-Oxododecanoyl-[acp] + CO2 + Acyl-carrier protein (R04963, EC 2.3.1.179). Catalysed by 3-oxoacyl-[acyl-carrier-protein] synthase II: fabF.
(18) 3-Oxododecanoyl-[acp] <=> (3R)-3-Hydroxydodecanoyl-[acyl-carrier protein]. (3R)-3-Hydroxydodecanoyl-[acyl-carrier protein] + NADP+ <=> 3-Oxododecanoyl-[acp] + NADPH + H+ (R04964, EC 1.1.1.100). Catalysed by 3-oxoacyl-[acyl-carrier protein] reductase: QRY64_11335, QRY64_18270, QRY64_19310, fabG, QRY64_21565, QRY64_26045.
(19) (3R)-3-Hydroxydodecanoyl-[acyl-carrier protein] <=> trans-Dodec-2-enoyl-[acp]. (3R)-3-Hydroxydodecanoyl-[acyl-carrier protein] <=> trans-Dodec-2-enoyl-[acp] + H2O (R04965, EC 4.2.1.59). Catalysed by 3-hydroxyacyl-[acyl-carrier-protein] dehydratase: QRY64_16605, fabZ.
(20) trans-Dodec-2-enoyl-[acp] <=> Dodecanoyl-[acyl-carrier protein]. Dodecanoyl-[acyl-carrier protein] + NAD+ <=> trans-Dodec-2-enoyl-[acp] + NADH + H+ (R04724, EC 1.3.1.9). Catalysed by enoyl-[acyl-carrier protein] reductase I: fabI. Alternatively: Dodecanoyl-[acyl-carrier protein] + NADP+ <=> trans-Dodec-2-enoyl-[acp] + NADPH + H+ (R04725, EC 1.3.1.10). Catalysed by enoyl-[acyl-carrier protein] reductase I: fabI.
(21) Dodecanoyl-[acyl-carrier protein] + Malonyl-[acyl-carrier protein] <=> 3-Oxotetradecanoyl-[acp]. Dodecanoyl-[acyl-carrier protein] + Malonyl-[acyl-carrier protein] <=> 3-Oxotetradecanoyl-[acp] + CO2 + Acyl-carrier protein (R04726, EC 2.3.1.179). Catalysed by 3-oxoacyl-[acyl-carrier-protein] synthase II: fabF.
(22) 3-Oxotetradecanoyl-[acp] <=> (3R)-3-Hydroxytetradecanoyl-[acyl-carrier protein]. (3R)-3-Hydroxytetradecanoyl-[acyl-carrier protein] + NADP+ <=> 3-Oxotetradecanoyl-[acp] + NADPH + H+ (R04566, EC 1.1.1.100). Catalysed by 3-oxoacyl-[acyl-carrier protein] reductase: QRY64_11335, QRY64_18270, QRY64_19310, fabG, QRY64_21565, QRY64_26045.
(23) (3R)-3-Hydroxytetradecanoyl-[acyl-carrier protein] <=> trans-Tetradec-2-enoyl-[acp]. (3R)-3-Hydroxytetradecanoyl-[acyl-carrier protein] <=> trans-Tetradec-2-enoyl-[acp] + H2O (R04568, EC 4.2.1.59). Catalysed by 3-hydroxyacyl-[acyl-carrier-protein] dehydratase: QRY64_16605, fabZ.
(24) trans-Tetradec-2-enoyl-[acp] <=> Tetradecanoyl-[acp]. Tetradecanoyl-[acp] + NAD+ <=> trans-Tetradec-2-enoyl-[acp] + NADH + H+ (R04966, EC 1.3.1.9). Catalysed by enoyl-[acyl-carrier protein] reductase I: fabI. Alternatively: Tetradecanoyl-[acp] + NADP+ <=> trans-Tetradec-2-enoyl-[acp] + NADPH + H+ (R04967, EC 1.3.1.10). Catalysed by enoyl-[acyl-carrier protein] reductase I: fabI.
(25) Tetradecanoyl-[acp] + Malonyl-[acyl-carrier protein] <=> 3-Oxohexadecanoyl-[acp]. Tetradecanoyl-[acp] + Malonyl-[acyl-carrier protein] <=> 3-Oxohexadecanoyl-[acp] + CO2 + Acyl-carrier protein (R04968, EC 2.3.1.179). Catalysed by 3-oxoacyl-[acyl-carrier-protein] synthase II: fabF.
(26) 3-Oxohexadecanoyl-[acp] <=> (3R)-3-Hydroxypalmitoyl-[acyl-carrier protein]. (3R)-3-Hydroxypalmitoyl-[acyl-carrier protein] + NADP+ <=> 3-Oxohexadecanoyl-[acp] + NADPH + H+ (R04543, EC 1.1.1.100). Catalysed by 3-oxoacyl-[acyl-carrier protein] reductase: QRY64_11335, QRY64_18270, QRY64_19310, fabG, QRY64_21565, QRY64_26045.
(27) (3R)-3-Hydroxypalmitoyl-[acyl-carrier protein] <=> trans-Hexadec-2-enoyl-[acp]. (3R)-3-Hydroxypalmitoyl-[acyl-carrier protein] <=> trans-Hexadec-2-enoyl-[acp] + H2O (R04544, EC 4.2.1.59). Catalysed by 3-hydroxyacyl-[acyl-carrier-protein] dehydratase: QRY64_16605, fabZ.
(28) trans-Hexadec-2-enoyl-[acp] <=> Hexadecanoyl-[acp]. Hexadecanoyl-[acp] + NAD+ <=> trans-Hexadec-2-enoyl-[acp] + NADH + H+ (R04969, EC 1.3.1.9). Catalysed by enoyl-[acyl-carrier protein] reductase I: fabI. Alternatively: Hexadecanoyl-[acp] + NADP+ <=> trans-Hexadec-2-enoyl-[acp] + NADPH + H+ (R04970, EC 1.3.1.10). Catalysed by enoyl-[acyl-carrier protein] reductase I: fabI.

## Reaction sequence 2
(1) Acetyl-CoA + Oxaloacetate <=> Citrate. Citrate + CoA <=> Acetyl-CoA + H2O + Oxaloacetate (R00351, EC 2.3.3.1, 2.3.3.5). Catalysed by citrate synthase: mmgD (QRY64_13990), citZ (QRY64_25880).
(2) Citrate <=> Isocitrate. Citrate <=> cis-Aconitate + H2O (R01325, EC 4.2.1.3). Catalysed by aconitate hydratase: acnA (QRY64_20700). Then: Isocitrate <=> cis-Aconitate + H2O (R01900, EC 4.2.1.3). Catalysed by aconitate hydratase: acnA. Alternatively: Citrate <=> Isocitrate (R01324, EC 4.2.1.3). Catalysed by aconitate hydratase: acnA.
(3) Isocitrate <=> 2-Oxoglutarate. Isocitrate + NADP+ <=> Oxalosuccinate + NADPH + H+ (R01899, EC 1.1.1.42). Catalysed by isocitrate dehydrogenase: icd (QRY64_25875). Then: Oxalosuccinate <=> 2-Oxoglutarate + CO2 (R00268, EC 1.1.1.42). Catalysed by isocitrate dehydrogenase: icd. Alternatively: Isocitrate + NADP+ <=> 2-Oxoglutarate + CO2 + NADPH + H+ (R00267, EC 1.1.1.42). Catalysed by isocitrate dehydrogenase: icd.
(4) 2-Oxoglutarate + Enzyme N6-(lipoyl)lysine => [Dihydrolipoyllysine-residue succinyltransferase] S-succinyldihydrolipoyllysine. 2-Oxoglutarate + Thiamin diphosphate <=> 3-Carboxy-1-hydroxypropyl-ThPP + CO2 (R00621, EC 1.2.4.2). Catalysed by 2-oxoglutarate dehydrogenase E1 component: odhA (QRY64_08765). Then: 3-Carboxy-1-hydroxypropyl-ThPP + Enzyme N6-(lipoyl)lysine <=> [Dihydrolipoyllysine-residue succinyltransferase] S-succinyldihydrolipoyllysine + Thiamin diphosphate (R03316, EC 1.2.4.2). Catalysed by 2-oxoglutarate dehydrogenase E1 component: odhA. Alternatively: 2-Oxoglutarate + Enzyme N6-(lipoyl)lysine <=> [Dihydrolipoyllysine-residue succinyltransferase] S-succinyldihydrolipoyllysine + CO2 (R01700, EC 1.2.4.2). Catalysed by 2-oxoglutarate dehydrogenase E1 component: odhA.
(5) [Dihydrolipoyllysine-residue succinyltransferase] S-succinyldihydrolipoyllysine => Succinyl-CoA + Enzyme N6-(dihydrolipoyl)lysine. Succinyl-CoA + Enzyme N6-(dihydrolipoyl)lysine <=> CoA + [Dihydrolipoyllysine-residue succinyltransferase] S-succinyldihydrolipoyllysine (R02570, EC 2.3.1.61). Catalysed by 2-oxoglutarate dehydrogenase E2 component (dihydrolipoamide succinyltransferase): odhB (QRY64_08760).
(6) Enzyme N6-(dihydrolipoyl)lysine <=> Enzyme N6-(lipoyl)lysine. Enzyme N6-(dihydrolipoyl)lysine + NAD+ <=> Enzyme N6-(lipoyl)lysine + NADH + H+ (R07618, EC 1.8.1.4). Catalysed by dihydrolipoyl dehydrogenase: lpdA (QRY64_15700), lpdA (QRY64_22735), lpdA (QRY64_23735).
  Alternative to steps 4-5: 2-Oxoglutarate <=> Succinyl-CoA. 2 Reduced ferredoxin + Succinyl-CoA + CO2 + 2 H+ <=> 2 Oxidized ferredoxin + 2-Oxoglutarate + CoA (R01197, EC 1.2.7.11, 1.2.7.3). Catalysed by 2-oxoglutarate/2-oxoacid ferredoxin oxidoreductase subunit alpha: QRY64_21510; 2-oxoglutarate/2-oxoacid ferredoxin oxidoreductase subunit beta: QRY64_21505.
(7) Succinyl-CoA <=> Succinate. ATP + Succinate + CoA <=> ADP + Orthophosphate + Succinyl-CoA (R00405, EC 6.2.1.5). Catalysed by succinyl-CoA synthetase alpha subunit: sucD (QRY64_22060); succinyl-CoA synthetase beta subunit: sucC (QRY64_22065). Alternatively: Succinyl-CoA + Acetate <=> Acetyl-CoA + Succinate (R10343, EC 2.8.3.18). Catalysed by succinyl-CoA:acetate CoA-transferase: QRY64_11415.
(8) Succinate <=> Fumarate. Quinone + Succinate <=> Hydroquinone + Fumarate (R02164, EC 1.3.5.1). Catalysed by succinate dehydrogenase flavoprotein subunit: sdhA (QRY64_25470); succinate dehydrogenase iron-sulfur subunit: sdhB (QRY64_25465); succinate dehydrogenase cytochrome b subunit: sdhC (QRY64_25475).
(9) Fumarate <=> (S)-Malate. (S)-Malate <=> Fumarate + H2O (R01082, EC 4.2.1.2). Catalysed by fumarate hydratase, class I: fumA (QRY64_04725); fumarate hydratase, class II: fumC (QRY64_11015).
(10) (S)-Malate <=> Oxaloacetate. (S)-Malate + NAD+ <=> Oxaloacetate + NADH + H+ (R00342, EC 1.1.1.37). Catalysed by malate dehydrogenase: mdh (QRY64_25870). Alternatively: (S)-Malate + Quinone <=> Oxaloacetate + Hydroquinone (R00361, EC 1.1.5.4). Catalysed by malate dehydrogenase (quinone): QRY64_16925.

## Reaction sequence 3 (genes listed for only part of it)
(1) GTP <=> Formamidopyrimidine nucleoside triphosphate. GTP + H2O <=> Formamidopyrimidine nucleoside triphosphate (R00428, EC 3.5.4.16). Catalysed by GTP cyclohydrolase IA: folE (QRY64_09970).
(2) Formamidopyrimidine nucleoside triphosphate <=> 2,5-Diaminopyrimidine nucleoside triphosphate. Formamidopyrimidine nucleoside triphosphate + H2O <=> 2,5-Diaminopyrimidine nucleoside triphosphate + Formate (R05046, EC 3.5.4.16). Catalysed by GTP cyclohydrolase IA: folE.
(3) 2,5-Diaminopyrimidine nucleoside triphosphate <=> 2,5-Diamino-6-(5'-triphosphoryl-3',4'-trihydroxy-2'-oxopentyl)-amino-4-oxopyrimidine (R05048, EC 3.5.4.16). Catalysed by GTP cyclohydrolase IA: folE.
(4) 2,5-Diamino-6-(5'-triphosphoryl-3',4'-trihydroxy-2'-oxopentyl)-amino-4-oxopyrimidine <=> 7,8-Dihydroneopterin 3'-triphosphate. 7,8-Dihydroneopterin 3'-triphosphate + H2O <=> 2,5-Diamino-6-(5'-triphosphoryl-3',4'-trihydroxy-2'-oxopentyl)-amino-4-oxopyrimidine (R04639, EC 3.5.4.16). Catalysed by GTP cyclohydrolase IA: folE.
(5) 7,8-Dihydroneopterin 3'-triphosphate <=> Dihydroneopterin phosphate. 7,8-Dihydroneopterin 3'-triphosphate + H2O <=> Dihydroneopterin phosphate + Diphosphate (R04638, EC 3.6.1.67). Catalysed by dihydroneopterin triphosphate diphosphatase: QRY64_15960.
(6) Dihydroneopterin phosphate <=> 7,8-Dihydroneopterin. Reaction R04621. No gene is listed for this step.
  Alternative to steps 5-6: 7,8-Dihydroneopterin 3'-triphosphate <=> 7,8-Dihydroneopterin. 7,8-Dihydroneopterin 3'-triphosphate + 3 H2O <=> 7,8-Dihydroneopterin + 3 Orthophosphate (R04620, EC 3.1.3.1). Catalysed by alkaline phosphatase: QRY64_17050, QRY64_24635.
(7) 7,8-Dihydroneopterin <=> 6-(Hydroxymethyl)-7,8-dihydropterin. 7,8-Dihydroneopterin <=> Glycolaldehyde + 6-(Hydroxymethyl)-7,8-dihydropterin (R03504, EC 4.1.2.25). Catalysed by 7,8-dihydroneopterin aldolase/epimerase/oxygenase: folB (QRY64_02755).
(8) 6-(Hydroxymethyl)-7,8-dihydropterin <=> 6-Hydroxymethyl-7,8-dihydropterin diphosphate. ATP + 6-(Hydroxymethyl)-7,8-dihydropterin <=> AMP + 6-Hydroxymethyl-7,8-dihydropterin diphosphate (R03503, EC 2.7.6.3). Catalysed by 2-amino-4-hydroxy-6-hydroxymethyldihydropteridine diphosphokinase: folK (QRY64_02760).
(9) From the product of step 7: 6-(Hydroxymethyl)-7,8-dihydropterin <=> Dihydropteroate. 6-(Hydroxymethyl)-7,8-dihydropterin + 4-Aminobenzoate <=> Dihydropteroate + H2O (R03066, EC 2.5.1.15). Catalysed by dihydropteroate synthase: folP (QRY64_02750).
(10) From the product of step 8: 6-Hydroxymethyl-7,8-dihydropterin diphosphate <=> Dihydropteroate. 6-Hydroxymethyl-7,8-dihydropterin diphosphate + 4-Aminobenzoate <=> Diphosphate + Dihydropteroate (R03067, EC 2.5.1.15). Catalysed by dihydropteroate synthase: folP.
(11) Dihydropteroate <=> Dihydrofolate. ATP + Dihydropteroate + L-Glutamate <=> ADP + Orthophosphate + Dihydrofolate (R02237, EC 6.3.2.12, 6.3.2.17). Catalysed by dihydrofolate synthase / folylpolyglutamate synthase: folC (QRY64_25175).
(12) Dihydrofolate <=> Tetrahydrofolate. Tetrahydrofolate + NAD+ <=> Dihydrofolate + NADH + H+ (R00936, EC 1.5.1.3). Catalysed by dihydrofolate reductase: dfrA (QRY64_13485). Alternatively: Tetrahydrofolate + NADP+ <=> Dihydrofolate + NADPH + H+ (R00939, EC 1.5.1.3). Catalysed by dihydrofolate reductase: dfrA.

## Reaction sequence 4
(1) beta-D-Glucose 6-phosphate <=> D-Glucono-1,5-lactone 6-phosphate. beta-D-Glucose 6-phosphate + NADP+ <=> D-Glucono-1,5-lactone 6-phosphate + NADPH + H+ (R02736, EC 1.1.1.363, 1.1.1.49). Catalysed by glucose-6-phosphate 1-dehydrogenase: zwf (QRY64_19540). Alternatively: beta-D-Glucose 6-phosphate + NAD+ <=> D-Glucono-1,5-lactone 6-phosphate + NADH + H+ (R10907, EC 1.1.1.363). Catalysed by glucose-6-phosphate 1-dehydrogenase: zwf.
(2) D-Glucono-1,5-lactone 6-phosphate <=> 6-Phospho-D-gluconate. D-Glucono-1,5-lactone 6-phosphate + H2O <=> 6-Phospho-D-gluconate (R02035, EC 3.1.1.31). Catalysed by 6-phosphogluconolactonase: QRY64_19510.
(3) 6-Phospho-D-gluconate <=> D-Ribulose 5-phosphate. 6-Phospho-D-gluconate + NADP+ <=> D-Ribulose 5-phosphate + CO2 + NADPH + H+ (R01528, EC 1.1.1.44). Catalysed by 6-phosphogluconate dehydrogenase: gnd (QRY64_13645), gnd (QRY64_19530). Alternatively: 6-Phospho-D-gluconate + NAD+ <=> D-Ribulose 5-phosphate + CO2 + NADH + H+ (R10221, EC 1.1.1.343). Catalysed by 6-phosphogluconate dehydrogenase: gnd.
(4) D-Ribulose 5-phosphate <=> D-Xylulose 5-phosphate (R01529, EC 5.1.3.1). Catalysed by ribulose-phosphate 3-epimerase: rpe (QRY64_22190).
(5) From the product of step 3: D-Ribulose 5-phosphate <=> D-Ribose 5-phosphate. D-Ribose 5-phosphate <=> D-Ribulose 5-phosphate (R01056, EC 5.3.1.6). Catalysed by ribose 5-phosphate isomerase A: rpiA (QRY64_15605); ribose 5-phosphate isomerase B: rpiB (QRY64_29365).
(6) D-Ribose 5-phosphate + D-Xylulose 5-phosphate <=> Sedoheptulose 7-phosphate + D-Glyceraldehyde 3-phosphate. Sedoheptulose 7-phosphate + D-Glyceraldehyde 3-phosphate <=> D-Ribose 5-phosphate + D-Xylulose 5-phosphate (R01641, EC 2.2.1.1). Catalysed by transketolase: tkt (QRY64_19535), tkt (QRY64_21000).
(7) Sedoheptulose 7-phosphate + D-Glyceraldehyde 3-phosphate <=> D-Erythrose 4-phosphate + D-Fructose 6-phosphate (R08575, EC 2.2.1.2). Catalysed by transaldolase: fsa (QRY64_05695), fsa (QRY64_19525).
(8) D-Erythrose 4-phosphate + D-Xylulose 5-phosphate <=> D-Fructose 6-phosphate + D-Glyceraldehyde 3-phosphate. D-Fructose 6-phosphate + D-Glyceraldehyde 3-phosphate <=> D-Erythrose 4-phosphate + D-Xylulose 5-phosphate (R01067, EC 2.2.1.1). Catalysed by transketolase: tkt.
(9) D-Fructose 6-phosphate <=> alpha-D-Glucose 6-phosphate. alpha-D-Glucose 6-phosphate <=> D-Fructose 6-phosphate (R13199, EC 5.3.1.9). Catalysed by glucose-6-phosphate isomerase: QRY64_27445.
(10) alpha-D-Glucose 6-phosphate <=> beta-D-Glucose 6-phosphate (R02739, EC 5.3.1.9). Catalysed by glucose-6-phosphate isomerase: QRY64_27445.

## Reaction sequence 5
(1) Pyruvate <=> (S)-2-Acetolactate. (S)-2-Acetolactate + CO2 <=> 2 Pyruvate (R00226, EC 2.2.1.6). Catalysed by acetolactate synthase I/II/III large subunit: QRY64_01355, alsS (QRY64_06740), ilvB (QRY64_09410), ilvB (QRY64_11345); acetolactate synthase I/III small subunit: ilvN (QRY64_09415), QRY64_11350.
(2) (S)-2-Acetolactate <=> 3-Hydroxy-3-methyl-2-oxobutanoic acid (R05071, EC 1.1.1.86). Catalysed by ketol-acid reductoisomerase: ilvC (QRY64_09420), ilvC (QRY64_11355).
(3) 3-Hydroxy-3-methyl-2-oxobutanoic acid => (R)-2,3-Dihydroxy-3-methylbutanoate. (R)-2,3-Dihydroxy-3-methylbutanoate + NADP+ <=> 3-Hydroxy-3-methyl-2-oxobutanoic acid + NADPH + H+ (R04440, EC 1.1.1.86). Catalysed by ketol-acid reductoisomerase: ilvC.
  Alternative to steps 2-3: (S)-2-Acetolactate => (R)-2,3-Dihydroxy-3-methylbutanoate. (R)-2,3-Dihydroxy-3-methylbutanoate + NADP+ <=> (S)-2-Acetolactate + NADPH + H+ (R04439, EC 1.1.1.86). Catalysed by ketol-acid reductoisomerase: ilvC.
(4) (R)-2,3-Dihydroxy-3-methylbutanoate <=> 3-Methyl-2-oxobutanoic acid. (R)-2,3-Dihydroxy-3-methylbutanoate <=> 3-Methyl-2-oxobutanoic acid + H2O (R04441, EC 4.2.1.9). Catalysed by dihydroxy-acid dehydratase: ilvD (QRY64_11360).
(5) 3-Methyl-2-oxobutanoic acid <=> L-Valine. L-Valine + 2-Oxoglutarate <=> 3-Methyl-2-oxobutanoic acid + L-Glutamate (R01214, EC 2.6.1.42). Catalysed by branched-chain amino acid aminotransferase: ilvE (QRY64_09405), ilvE (QRY64_11340).
(6) New starting compound: 2-Oxobutanoate <=> (S)-2-Aceto-2-hydroxybutanoate. Pyruvate + 2-Oxobutanoate <=> (S)-2-Aceto-2-hydroxybutanoate + CO2 (R08648, EC 2.2.1.6). Catalysed by acetolactate synthase I/II/III large subunit: QRY64_01355, alsS, ilvB; acetolactate synthase I/III small subunit: ilvN, QRY64_11350.
(7) (S)-2-Aceto-2-hydroxybutanoate <=> (R)-3-Hydroxy-3-methyl-2-oxopentanoate (R05069, EC 1.1.1.86). Catalysed by ketol-acid reductoisomerase: ilvC.
(8) (R)-3-Hydroxy-3-methyl-2-oxopentanoate => (R)-2,3-Dihydroxy-3-methylpentanoate. (R)-2,3-Dihydroxy-3-methylpentanoate + NADP+ <=> (R)-3-Hydroxy-3-methyl-2-oxopentanoate + NADPH + H+ (R05068, EC 1.1.1.86). Catalysed by ketol-acid reductoisomerase: ilvC.
(9) (R)-2,3-Dihydroxy-3-methylpentanoate <=> (S)-3-Methyl-2-oxopentanoic acid. (R)-2,3-Dihydroxy-3-methylpentanoate <=> (S)-3-Methyl-2-oxopentanoic acid + H2O (R05070, EC 4.2.1.9). Catalysed by dihydroxy-acid dehydratase: ilvD.
(10) (S)-3-Methyl-2-oxopentanoic acid <=> L-Isoleucine. L-Isoleucine + 2-Oxoglutarate <=> (S)-3-Methyl-2-oxopentanoic acid + L-Glutamate (R02199, EC 2.6.1.42). Catalysed by branched-chain amino acid aminotransferase: ilvE.

## Reaction sequence 6
(1) 5-Phospho-alpha-D-ribose 1-diphosphate + L-Glutamine <=> 5-Phosphoribosylamine. 5-Phosphoribosylamine + Diphosphate + L-Glutamate <=> L-Glutamine + 5-Phospho-alpha-D-ribose 1-diphosphate + H2O (R01072, EC 2.4.2.14). Catalysed by amidophosphoribosyltransferase: purF (QRY64_04045).
(2) 5-Phosphoribosylamine <=> 5'-Phosphoribosylglycinamide. ATP + 5-Phosphoribosylamine + Glycine <=> ADP + Orthophosphate + 5'-Phosphoribosylglycinamide (R04144, EC 6.3.4.13). Catalysed by phosphoribosylamine---glycine ligase: purD (QRY64_04065).
(3) 5'-Phosphoribosylglycinamide <=> 5'-Phosphoribosyl-N-formylglycinamide. 10-Formyltetrahydrofolate + 5'-Phosphoribosylglycinamide <=> Tetrahydrofolate + 5'-Phosphoribosyl-N-formylglycinamide (R04325, EC 2.1.2.2). Catalysed by phosphoribosylglycinamide formyltransferase 1: purN (QRY64_04055).
(4) 5'-Phosphoribosyl-N-formylglycinamide <=> 2-(Formamido)-N1-(5'-phosphoribosyl)acetamidine. ATP + 5'-Phosphoribosyl-N-formylglycinamide + L-Glutamine + H2O <=> ADP + Orthophosphate + 2-(Formamido)-N1-(5'-phosphoribosyl)acetamidine + L-Glutamate (R04463, EC 6.3.5.3). Catalysed by phosphoribosylformylglycinamidine synthase subunit PurS: purS (QRY64_04030); phosphoribosylformylglycinamidine synthase subunit PurQ / glutaminase: purQ (QRY64_04035); phosphoribosylformylglycinamidine synthase subunit PurL: purL (QRY64_04040).
(5) 2-(Formamido)-N1-(5'-phosphoribosyl)acetamidine <=> Aminoimidazole ribotide. ATP + 2-(Formamido)-N1-(5'-phosphoribosyl)acetamidine <=> ADP + Orthophosphate + Aminoimidazole ribotide (R04208, EC 6.3.3.1). Catalysed by phosphoribosylformylglycinamidine cyclo-ligase: purM (QRY64_04050).
(6) Aminoimidazole ribotide <=> 5-Carboxyamino-1-(5-phospho-D-ribosyl)imidazole. ATP + Aminoimidazole ribotide + HCO3- <=> ADP + Orthophosphate + 5-Carboxyamino-1-(5-phospho-D-ribosyl)imidazole (R07404, EC 6.3.4.18). Catalysed by 5-(carboxyamino)imidazole ribonucleotide synthase: purK (QRY64_04015).
(7) 5-Carboxyamino-1-(5-phospho-D-ribosyl)imidazole <=> 1-(5-Phospho-D-ribosyl)-5-amino-4-imidazolecarboxylate (R07405, EC 5.4.99.18). Catalysed by 5-(carboxyamino)imidazole ribonucleotide mutase: purE (QRY64_04010).
(8) 1-(5-Phospho-D-ribosyl)-5-amino-4-imidazolecarboxylate <=> 1-(5'-Phosphoribosyl)-5-amino-4-(N-succinocarboxamide)-imidazole. ATP + 1-(5-Phospho-D-ribosyl)-5-amino-4-imidazolecarboxylate + L-Aspartate <=> ADP + Orthophosphate + 1-(5'-Phosphoribosyl)-5-amino-4-(N-succinocarboxamide)-imidazole (R04591, EC 6.3.2.6). Catalysed by phosphoribosylaminoimidazole-succinocarboxamide synthase: purC (QRY64_04025).
(9) 1-(5'-Phosphoribosyl)-5-amino-4-(N-succinocarboxamide)-imidazole <=> 1-(5'-Phosphoribosyl)-5-amino-4-imidazolecarboxamide. 1-(5'-Phosphoribosyl)-5-amino-4-(N-succinocarboxamide)-imidazole <=> Fumarate + 1-(5'-Phosphoribosyl)-5-amino-4-imidazolecarboxamide (R04559, EC 4.3.2.2). Catalysed by adenylosuccinate lyase: purB (QRY64_04020).
(10) 1-(5'-Phosphoribosyl)-5-amino-4-imidazolecarboxamide <=> 1-(5'-Phosphoribosyl)-5-formamido-4-imidazolecarboxamide. 10-Formyltetrahydrofolate + 1-(5'-Phosphoribosyl)-5-amino-4-imidazolecarboxamide <=> Tetrahydrofolate + 1-(5'-Phosphoribosyl)-5-formamido-4-imidazolecarboxamide (R04560, EC 2.1.2.3). Catalysed by phosphoribosylaminoimidazolecarboxamide formyltransferase / IMP cyclohydrolase: purH (QRY64_04060).
(11) 1-(5'-Phosphoribosyl)-5-formamido-4-imidazolecarboxamide <=> IMP. IMP + H2O <=> 1-(5'-Phosphoribosyl)-5-formamido-4-imidazolecarboxamide (R01127, EC 3.5.4.10). Catalysed by phosphoribosylaminoimidazolecarboxamide formyltransferase / IMP cyclohydrolase: purH.

## Reaction sequence 7
(1) L-Methionine <=> S-Adenosyl-L-methionine. Orthophosphate + Diphosphate + S-Adenosyl-L-methionine <=> ATP + L-Methionine + H2O (R00177, EC 2.5.1.6). Catalysed by S-adenosylmethionine synthetase: metK (QRY64_26790).
(2) S-Adenosyl-L-methionine <=> S-Adenosylmethioninamine. S-Adenosyl-L-methionine + H+ <=> S-Adenosylmethioninamine + CO2 (R00178, EC 4.1.1.50). Catalysed by S-adenosylmethionine decarboxylase: speH1 (QRY64_25815), speD (QRY64_28785).
(3) S-Adenosylmethioninamine <=> 5'-Methylthioadenosine. S-Adenosylmethioninamine + Putrescine <=> 5'-Methylthioadenosine + Spermidine (R01920, EC 2.5.1.16). Catalysed by spermidine synthase: QRY64_28780, speE (QRY64_29635).
(4) 5'-Methylthioadenosine <=> 5-Methylthio-D-ribose. 5'-Methylthioadenosine + H2O <=> Adenine + 5-Methylthio-D-ribose (R01401, EC 3.2.2.9). Catalysed by adenosylhomocysteine nucleosidase: QRY64_14880, mtnN (QRY64_24765).
(5) 5-Methylthio-D-ribose <=> S-Methyl-5-thio-D-ribose 1-phosphate. ATP + 5-Methylthio-D-ribose <=> ADP + S-Methyl-5-thio-D-ribose 1-phosphate (R04143, EC 2.7.1.100). Catalysed by 5-methylthioribose kinase: mtnK (QRY64_04295), mtnK (QRY64_23080).
  Alternative to steps 4-5: 5'-Methylthioadenosine <=> S-Methyl-5-thio-D-ribose 1-phosphate. 5'-Methylthioadenosine + Orthophosphate <=> Adenine + S-Methyl-5-thio-D-ribose 1-phosphate (R01402, EC 2.4.2.28). Catalysed by purine-nucleoside/S-methyl-5'-thioadenosine phosphorylase / adenosine deaminase: pgeF (QRY64_22395).
(6) S-Methyl-5-thio-D-ribose 1-phosphate <=> S-Methyl-5-thio-D-ribulose 1-phosphate (R04420, EC 5.3.1.23). Catalysed by methylthioribose-1-phosphate isomerase: mtnA (QRY64_04300), mtnA (QRY64_23075).
(7) S-Methyl-5-thio-D-ribulose 1-phosphate <=> 2,3-Diketo-5-methylthiopentyl-1-phosphate. S-Methyl-5-thio-D-ribulose 1-phosphate <=> 2,3-Diketo-5-methylthiopentyl-1-phosphate + H2O (R07392, EC 4.2.1.109). Catalysed by methylthioribulose-1-phosphate dehydratase: QRY64_09080, QRY64_23105.
(8) 2,3-Diketo-5-methylthiopentyl-1-phosphate <=> 2-Hydroxy-3-keto-5-methylthiopentenyl-1-phosphate (R07393, EC 5.3.2.5). Catalysed by 2,3-diketo-5-methylthiopentyl-1-phosphate enolase: mtnW (QRY64_23095).
(9) 2-Hydroxy-3-keto-5-methylthiopentenyl-1-phosphate <=> 1,2-Dihydroxy-5-(methylthio)pent-1-en-3-one. 2-Hydroxy-3-keto-5-methylthiopentenyl-1-phosphate + H2O <=> 1,2-Dihydroxy-5-(methylthio)pent-1-en-3-one + Orthophosphate (R07394, EC 3.1.3.87). Catalysed by 2-hydroxy-3-keto-5-methylthiopentenyl-1-phosphate phosphatase: mtnX (QRY64_23100).
(10) 1,2-Dihydroxy-5-(methylthio)pent-1-en-3-one <=> 4-Methylthio-2-oxobutanoic acid. 1,2-Dihydroxy-5-(methylthio)pent-1-en-3-one + Oxygen <=> 4-Methylthio-2-oxobutanoic acid + Formate (R07364, EC 1.13.11.54). Catalysed by 1,2-dihydroxy-3-keto-5-methylthiopentene dioxygenase: QRY64_23110.
(11) 4-Methylthio-2-oxobutanoic acid => L-Methionine. L-Glutamine + 4-Methylthio-2-oxobutanoic acid <=> 2-Oxoglutaramate + L-Methionine (R12507, EC 2.6.1.117). Catalysed by L-glutamine---4-(methylsulfanyl)-2-oxobutanoate aminotransferase: QRY64_23090.

## Reaction sequence 8
(1) alpha-D-Glucose <=> alpha-D-Glucose 6-phosphate. ATP + alpha-D-Glucose <=> ADP + alpha-D-Glucose 6-phosphate (R01786, EC 2.7.1.2). Catalysed by glucokinase: glcK (QRY64_24235).
(2) alpha-D-Glucose 6-phosphate <=> D-Fructose 6-phosphate. Reaction R13199 (QRY64_27445), as in step 9 of reaction sequence 4.
(3) D-Fructose 6-phosphate <=> D-Fructose 1,6-bisphosphate. ATP + D-Fructose 6-phosphate <=> ADP + D-Fructose 1,6-bisphosphate (R00756, EC 2.7.1.11). Catalysed by 6-phosphofructokinase 1: pfkA (QRY64_25905).
(4) D-Fructose 1,6-bisphosphate <=> Glycerone phosphate + D-Glyceraldehyde 3-phosphate (R01068, EC 4.1.2.13). Catalysed by fructose-bisphosphate aldolase, class II: QRY64_01515, QRY64_29465.
(5) Glycerone phosphate <=> D-Glyceraldehyde 3-phosphate. D-Glyceraldehyde 3-phosphate <=> Glycerone phosphate (R01015, EC 5.3.1.1). Catalysed by triosephosphate isomerase (TIM): tpiA (QRY64_28395).
(6) D-Glyceraldehyde 3-phosphate <=> 3-Phospho-D-glyceroyl phosphate. D-Glyceraldehyde 3-phosphate + Orthophosphate + NAD+ <=> 3-Phospho-D-glyceroyl phosphate + NADH + H+ (R01061, EC 1.2.1.12, 1.2.1.59). Catalysed by glyceraldehyde 3-phosphate dehydrogenase (phosphorylating): gap (QRY64_28405); glyceraldehyde-3-phosphate dehydrogenase (NAD(P)+) (phosphorylating): QRY64_25820. Alternatively: D-Glyceraldehyde 3-phosphate + Orthophosphate + NADP+ <=> 3-Phospho-D-glyceroyl phosphate + NADPH + H+ (R01063, EC 1.2.1.59). Catalysed by glyceraldehyde-3-phosphate dehydrogenase (NAD(P)+) (phosphorylating): QRY64_25820.

The pathway described above: Metabolic pathways - Bacillus albus
KEGG pathway balu01100
Class: Pathway map
